210.8698 (emmamglass/PATHGENN): Valine, leucine and isoleucine degradation
Organism: Helicobacter pylori
8 reactions and 4 genes.
The model file names no subsystems; reactions are grouped by the subsystem or pathway that their identifiers have in BiGG, VMH, KEGG or MetaCyc, so a group may be only a fragment of its pathway.
The model names genes by KEGG entries, such as hen:HPSNT_07265. These are probably homologs, not this organism's own genes.

1. Valine Transaminase (rxn38055_c), EC 2.6.1.42, 2.6.1.6
   L-Valine + 2-Oxoglutarate <=> 3-Methyl-2-oxobutanoate + L-Glutamate  (cytosol)
   Genes: hen:HPSNT_07265

2. Isoleucine Transaminase (rxn38053_c), EC 2.6.1.42
   L-Isoleucine + 2-Oxoglutarate <=> 3MOP + L-Glutamate  (cytosol)
   Genes: hen:HPSNT_07265

3. BRANCHED-CHAINAMINOTRANSFERLEU-RXN (rxn38054_c), EC 2.6.1.42, 2.6.1.6, 2.6.1.67
   L-Leucine + 2-Oxoglutarate <=> 4MOP + L-Glutamate  (cytosol)
   Genes: hen:HPSNT_07265

4. 3-methyl-2-oxobutanoate dehydrogenase, 4-Methyl-2-oxopentanoate transforming (rxn35554_c), EC 1.2.4.4
   TPP + H+ + 4MOP <=> 3-Methyl-1-hydroxybutyl-TPP + CO2  (cytosol)
   Genes: vbs:EGM51_15505

5. 3-methyl-2-oxobutanoate dehydrogenase, 3-Methyl-2-oxopentanoate transforming (rxn35553_c), EC 1.2.4.4
   TPP + H+ + 3MOP <=> 2-Methyl-1-hydroxybutyl-TPP + CO2  (cytosol)
   Genes: vbs:EGM51_15505

6. 3-methyl-2-oxobutanoate dehydrogenase (rxn35549_c), EC 1.2.4.4
   TPP + H+ + 3-Methyl-2-oxobutanoate <=> CO2 + 2-Methyl-1-hydroxypropyl-TPP  (cytosol)
   Genes: vbs:EGM51_15505

7. 3-methyl-2-oxobutanoate dehydrogenase, 2-Methyl-1-hydroxypropyl-ThPP transforming (rxn35551_c), EC 1.2.4.4
   2-Methyl-1-hydroxypropyl-TPP + Lipoamide <=> TPP + S-(2-Methylpropionyl)-dihydrolipoamide  (cytosol)
   Genes: vbs:EGM51_15505

8. 3-Hydroxy-2-methylpropanoate:NAD+ oxidoreductase (rxn35544_c), EC 1.1.1.31, 1.1.1.35
   (2R)-3-hydroxy-2-methylpropanoate + NAD <=> (2S)-2-methyl-3-oxopropanoate + NADH + H+  (cytosol)
   Genes: hpe:HPELS_03335 or hpl:HPB8_843

Genes: hen:HPSNT_07265, vbs:EGM51_15505, hpe:HPELS_03335, hpl:HPB8_843